A KEGG organism pathway
Organism: Microbulbifer sp. YPW1 (Prokaryotes > Bacteria > other Gammaproteobacteria > Microbulbifer)
Derived from the reference map by orthology, which does not show that the pathway is active here.
Only part of this genome's gene assignments is listed here.

## Reaction sequence 1 (genes listed for only part of it)
Step 1: Sulfur-carrier protein => Adenylyl-[sulfur-carrier protein]. Reaction R07459.
Step 2: Adenylyl-[sulfur-carrier protein] => Thiocarboxy-[sulfur-carrier protein]. [Enzyme]-S-sulfanylcysteine + Adenylyl-[sulfur-carrier protein] + Reduced acceptor <=> AMP + Thiocarboxy-[sulfur-carrier protein] + [Enzyme]-cysteine + Acceptor (R07461, EC 2.8.1.4). Catalysed by tRNA uracil 4-sulfurtransferase: thiI (HUW35_07450).
Step 3: New starting compound: L-Tyrosine => Iminoglycine. Reaction R10246.
Step 4: 1-Deoxy-D-xylulose 5-phosphate + Iminoglycine + Thiocarboxy-[sulfur-carrier protein] => 2-[(2R,5Z)-2-Carboxy-4-methylthiazol-5(2H)-ylidene]ethyl phosphate. Reaction R10247.
Step 5: 2-[(2R,5Z)-2-Carboxy-4-methylthiazol-5(2H)-ylidene]ethyl phosphate => 2-(2-Carboxy-4-methylthiazol-5-yl)ethyl phosphate. Reaction R09977.
Step 6: New starting compound: Aminoimidazole ribotide => 4-Amino-2-methyl-5-(phosphooxymethyl)pyrimidine. Aminoimidazole ribotide + S-Adenosyl-L-methionine <=> 4-Amino-2-methyl-5-(phosphooxymethyl)pyrimidine + 5'-Deoxyadenosine + L-Methionine + Formate + CO (R03472, EC 4.1.99.17). Catalysed by phosphomethylpyrimidine synthase: thiC (HUW35_12840).
Step 7: 4-Amino-2-methyl-5-(phosphooxymethyl)pyrimidine => 4-Amino-5-hydroxymethyl-2-methylpyrimidine diphosphate. ATP + 4-Amino-2-methyl-5-(phosphooxymethyl)pyrimidine <=> ADP + 4-Amino-5-hydroxymethyl-2-methylpyrimidine diphosphate (R04509, EC 2.7.4.7). Catalysed by hydroxymethylpyrimidine kinase / phosphomethylpyrimidine kinase / thiamine-phosphate diphosphorylase: thiE (HUW35_12860).
Step 8: 4-Amino-5-hydroxymethyl-2-methylpyrimidine diphosphate + 2-(2-Carboxy-4-methylthiazol-5-yl)ethyl phosphate => Thiamin monophosphate. 4-Amino-5-hydroxymethyl-2-methylpyrimidine diphosphate + 2-(2-Carboxy-4-methylthiazol-5-yl)ethyl phosphate <=> Thiamin monophosphate + Diphosphate + CO2 (R10712, EC 2.5.1.3). Catalysed by hydroxymethylpyrimidine kinase / phosphomethylpyrimidine kinase / thiamine-phosphate diphosphorylase: thiE.
Step 9: Thiamin monophosphate => Thiamin diphosphate. ATP + Thiamin monophosphate <=> ADP + Thiamin diphosphate (R00617, EC 2.7.4.16). Catalysed by thiamine-monophosphate kinase: thiL (HUW35_03225).

## Reaction sequence 2 (genes listed for only part of it)
Step 1: 5-(2-Hydroxyethyl)-4-methylthiazole => 4-Methyl-5-(2-phosphooxyethyl)thiazole. Reaction R04448.
Step 2: New starting compound: 4-Amino-5-hydroxymethyl-2-methylpyrimidine => 4-Amino-2-methyl-5-(phosphooxymethyl)pyrimidine. ATP + 4-Amino-5-hydroxymethyl-2-methylpyrimidine <=> ADP + 4-Amino-2-methyl-5-(phosphooxymethyl)pyrimidine (R03471, EC 2.7.1.49). Catalysed by hydroxymethylpyrimidine kinase / phosphomethylpyrimidine kinase / thiamine-phosphate diphosphorylase: thiE.
Step 3: 4-Amino-2-methyl-5-(phosphooxymethyl)pyrimidine => 4-Amino-5-hydroxymethyl-2-methylpyrimidine diphosphate. Reaction R04509 (thiE), as in step 7 of reaction sequence 1.
Step 4: 4-Amino-5-hydroxymethyl-2-methylpyrimidine diphosphate + 4-Methyl-5-(2-phosphooxyethyl)thiazole => Thiamin monophosphate. 4-Amino-5-hydroxymethyl-2-methylpyrimidine diphosphate + 4-Methyl-5-(2-phosphooxyethyl)thiazole <=> Diphosphate + Thiamin monophosphate (R03223, EC 2.5.1.3). Catalysed by hydroxymethylpyrimidine kinase / phosphomethylpyrimidine kinase / thiamine-phosphate diphosphorylase: thiE.

## Further reactions
Glycine => Iminoglycine. Glycine + Oxygen <=> Iminoglycine + Hydrogen peroxide (R07463, EC 1.4.3.19). Catalysed by glycine oxidase: thiO (HUW35_12845).
Thiamin monophosphate => Thiamine. Thiamin monophosphate + H2O <=> Thiamine + Orthophosphate (R02135, EC 3.1.3.100). Catalysed by ribosome biogenesis GTPase / thiamine phosphate phosphatase: rsgA (HUW35_05390).
Thiamin diphosphate => Thiamin monophosphate. Thiamin diphosphate + H2O <=> Thiamin monophosphate + Orthophosphate (R00615, EC 3.6.1.-). Catalysed by ribosome biogenesis GTPase / thiamine phosphate phosphatase: rsgA.
Thiamin diphosphate => Thiamin triphosphate. Thiamin diphosphate + ADP <=> Thiamin triphosphate + AMP (R11319, EC 2.7.4.3). Catalysed by adenylate kinase: adk (HUW35_17845).
D-Glyceraldehyde 3-phosphate + Pyruvate => 1-Deoxy-D-xylulose 5-phosphate. Pyruvate + D-Glyceraldehyde 3-phosphate <=> 1-Deoxy-D-xylulose 5-phosphate + CO2 (R05636, EC 2.2.1.7). Catalysed by 1-deoxy-D-xylulose-5-phosphate synthase: dxs (HUW35_09640).

This pathway is Thiamine metabolism - Microbulbifer sp. YPW1.
KEGG pathway micy00730
Class: Metabolism > Metabolism of cofactors and vitamins
